One subsystem of 1496.5705.PATRIC.KEGGprot.bhi (csbl/cdifficile_diet_interactions), a genome-scale metabolic model of an organism or community that the file does not name: 21 reactions and 38 genes.
The model file names no subsystems; reactions are grouped by the subsystem or pathway that their identifiers have in BiGG, VMH, KEGG or MetaCyc, so a group may be only a fragment of its pathway.
Identifiers like pdc:CDIF630_03000 are KEGG genes, often of other species, which seem to stand in for this genome's matching genes.

1. 2-Oxosuccinamate amidohydrolase, EC 3.5.1.-, 3.5.1.3
   2-Oxosuccinamate + H2O <=> NH3 + Oxaloacetate  (cytosol)
   Genes: pdc:CDIF630_03000 or pdc:CDIF630_00615

2. 2-Oxoglutaramate amidohydrolase, EC 3.5.1.-, 3.5.1.111, 3.5.1.3
   2-Oxoglutaramate + H2O <=> NH3 + 2-Oxoglutarate  (cytosol)
   Genes: pdc:CDIF630_03000 or pdc:CDIF630_00615

3. L-Glutamate:NAD+ oxidoreductase (deaminating), EC 1.4.1.2, 1.4.1.3, 1.4.1.4
   H2O + NAD + L-Glutamate <=> NADH + NH3 + 2-Oxoglutarate + H+  (cytosol)
   Genes: cdf:CD630_01790

4. Gaba Transaminase, EC 2.6.1.19
   2-Oxoglutarate + GABA <=> L-Glutamate + 4-Oxobutanoate  (cytosol)
   Genes: cdf:CD630_21580

5. Glucosamine--Fructose-6-Phosphate Aminotransferase (Isomerizing), EC 2.6.1.16
   L-Glutamine + D-fructose-6-phosphate <=> L-Glutamate + D-Glucosamine phosphate  (cytosol)
   Genes: cdc:CD196_0132 or bprl:CL2_10100 or mas:Mahau_0167

6. Glutamate Dehydrogenase 2, EC 1.4.1.3, 1.4.1.4
   H2O + NADP + L-Glutamate <=> NADPH + NH3 + 2-Oxoglutarate + H+  (cytosol)
   Genes: mbj:KQ51_01037 or cdf:CD630_15370 or phx:KGNDJEFE_01414

7. GOGAT, EC 1.4.1.13
   NADP + 2 L-Glutamate <=> NADPH + 2-Oxoglutarate + L-Glutamine + H+  (cytosol)
   Genes: cdf:CD630_15370 or phx:KGNDJEFE_01414

8. ALT, EC 2.6.1.2
   2-Oxoglutarate + L-Alanine <=> Pyruvate + L-Glutamate  (cytosol)
   Genes: bbp:BBPR_0840

9. Alanine--Glyoxylate Aminotransferase, EC 2.6.1.44
   L-Alanine + Glyoxalate <=> Pyruvate + Glycine  (cytosol)
   Genes: cex:CSE_12940 or pcl:Pcal_1612

10. L-Alanine:NAD+ oxidoreductase (deaminating), EC 1.4.1.1
   H2O + NAD + L-Alanine <=> NADH + NH3 + Pyruvate + H+  (cytosol)
   Genes: meq:MSWHS_0874

11. Glutamate-Ammonia Ligase, EC 6.3.1.2
   ATP + NH3 + L-Glutamate => ADP + Phosphate + L-Glutamine + H+  (cytosol)
   Genes: cdf:CD630_13430

12. GLUN, EC 3.5.1.2, 3.5.1.38, 6.3.5.4
   H2O + L-Glutamine => NH3 + L-Glutamate  (cytosol)
   Genes: cdf:CD630_35880 or cdf:CD630_05580 or haxi:HAALTHF_04080n or cdc:CD196_3382 or hht:F506_08165 or cdf:CD630_35910 or ctc:CTC_01706 or cdf:CD630_35890

13. AS, EC 6.3.5.4
   H2O + ATP + L-Aspartate + L-Glutamine => L-Asparagine + PPi + AMP + L-Glutamate + 2 H+  (cytosol)
   Genes: cdf:CD630_16320 or cdc:CD196_0376

14. ASNN, EC 3.5.1.1, 3.5.1.38
   H2O + L-Asparagine => NH3 + L-Aspartate  (cytosol)
   Genes: cdf:CD630_25160 or oan:Oant_0630 or hht:F506_08165 or lec:LGMK_02530

15. Aspartate Racemase, EC 5.1.1.13
   L-Aspartate <=> D-Aspartate  (cytosol)
   Genes: cdc:CD196_2111 or cdc:CD196_1898

16. L-Aspartate:ammonia ligase (AMP-forming), EC 6.3.1.1, 6.3.5.4
   ATP + NH3 + L-Aspartate => PPi + AMP + 2 H+ + L-Asparagine  (cytosol)
   Genes: cdf:CD630_26950

17. ARGSS, EC 6.3.4.5
   ATP + L-Aspartate + Citrulline => PPi + AMP + 2 H+ + L-Argininosuccinate  (cytosol)
   Genes: cdf:CD630_17850

18. 2-(Nomega-L-arginino)succinate arginine-lyase (fumarate-forming), EC 4.3.2.1
   L-Argininosuccinate <=> L-Arginine + Fumarate  (cytosol)
   Genes: cdf:CD630_25000

19. L-Aspartate ammonia-lyase, EC 3.5.1.38, 4.3.1.1
   L-Aspartate <=> NH3 + Fumarate  (cytosol)
   Genes: slr:L21SP2_1966 or caby:Cabys_2095 or nev:NTE_00759

20. L-ASPARTATE-OXIDASE-RXN, EC 1.4.3.16, 1.4.3.2
   H2O + O2 + L-Aspartate => NH3 + H2O2 + Oxaloacetate  (cytosol)
   Genes: cdf:CD630_23710

21. L-Aspartate 4-Carboxy-Lyase (L-Alanine-Forming), EC 4.1.1.12
   L-Aspartate + H+ => CO2 + L-Alanine  (cytosol)
   Genes: cdf:CD630_25150

Subsystem: Alanine, aspartate and glutamate metabolism